SRR9222150.asm1 (Gibbons-Lab/2021_microbiome_course_data): Lysine biosynthesis
Organism: an organism or community that the file does not name
6 reactions and 5 genes.
The model file names no subsystems; reactions are grouped by the subsystem or pathway that their identifiers have in BiGG, VMH, KEGG or MetaCyc, so a group may be only a fragment of its pathway.

1. Dihydrodipicolinate reductase (NADH) reversible (DHDPRx_r), EC 1.3.1.26
   2,3-Dihydrodipicolinate + H+ + Nicotinamide adenine dinucleotide - reduced => Nicotinamide adenine dinucleotide + 2,3,4,5-Tetrahydrodipicolinate  (cytosol)
   Genes: k141_204_10
   MetaNetX MNXR134417

2. L-2,3,4,5-tetrahydrodipicolinate N2-acetyltransferase (THPAT), EC 2.3.1.-, 2.3.1.89
   Acetyl-CoA + H2O + 2,3,4,5-Tetrahydrodipicolinate <=> Coenzyme A + N-Acetyl-L-2-amino-6-oxopimelate  (cytosol)
   Genes: k141_36_17 or k141_70_54
   Rhea 13085, 13086; KEGG R04364; MetaNetX MNXR95864

3. E N-acetyl-L,L-diaminopimelate aminotransferase (ADAPAT), EC 2.6.1.-
   L-Glutamate + N-Acetyl-L-2-amino-6-oxopimelate <=> 2-Oxoglutarate + N6-Acetyl-LL-2,6-diaminoheptanedioate  (cytosol)
   Genes: k141_70_80
   Rhea 25315, 25316; KEGG R04467; MetaNetX MNXR95434

4. AACT
   Acetyl-CoA + 2-Oxoglutarate + H2O + 2 H+ <=> Coenzyme A + 2 Hydroxybutane 1 2 4 tricarboxylate C7H7O7  (cytosol)
   Genes: k141_146_346

5. HCITI
   2 Hydroxybutane 1 2 4 tricarboxylate C7H7O7 <=> Homoisocitrate C7H7O7  (cytosol)

6. HICITD
   Homoisocitrate C7H7O7 + Nicotinamide adenine dinucleotide <=> 2 Oxoadipate + CO2 + 3 H+ + Nicotinamide adenine dinucleotide - reduced  (cytosol)
   Genes: k141_146_346

Genes: k141_146_346, k141_70_80, k141_204_10, k141_36_17, k141_70_54